Alternate Carbon and Nitrogen source, Amines and Polyamines Metabolism in an organism or community that the file does not name
Subsystem of 868 (emmaatlls/git_repository_emma), a genome-scale metabolic model of an organism or community that the file does not name. It holds 20 reactions and 16 genes.
The model file names no subsystems; reactions are grouped by the subsystem or pathway that their identifiers have in BiGG, VMH, KEGG or MetaCyc, so a group may be only a fragment of its pathway.

- Betaine aldehyde + H2O + NADP+ -> Glycine betaine + 2 H+ + NADPH in the cytosol. Betaine-aldehyde dehydrogenase (EC 1.2.1.8), encoded by NCJNGA_03027.
- Glycine betaine + H2O + O2 -> N,N-Dimethylglycine + Formaldehyde + Hydrogen peroxide in the cytosol. Glycine betaine demethylase, no gene assigned.
- N,N-Dimethylglycine + H2O + NAD+ <-> Formaldehyde + H+ + NADH + Sarcosine in the cytosol. Dimethylglycine dehydrogenase, encoded by NCJNGA_02293 and NCJNGA_04249.
- O2 + Sarcosine + 5,6,7,8-Tetrahydrofolate -> Glycine + Hydrogen peroxide + 5,10-Methylenetetrahydrofolate in the cytosol. Sarcosine oxidase  tetrahydrofolate dependent, encoded by NCJNGA_01520 and NCJNGA_03622.
- L-Carnitine + NAD+ -> 3 dehydrocarnitine + H+ + NADH in the cytosol. Carnitine 3 dehydrogenase, no gene assigned.
- 3 dehydrocarnitine + Succinyl-CoA -> 3 dehydrocarnitine coenzyme A + Succinate in the cytosol. 3 oxoacid CoA transferase  Succinyl CoA dehydrocarnitine, encoded by NCJNGA_02481.
- CoA + 3 dehydrocarnitine coenzyme A <-> Acetyl-CoA + Glycine betaine coenzyme A in the cytosol. Glycine betaine CoA C acetyltransferase, encoded by NCJNGA_02540 or NCJNGA_04403 or NCJNGA_04442.
- Glycine betaine coenzyme A + H2O -> CoA + Glycine betaine + H+ in the cytosol. Glycine betaine CoA thioesterase, no gene assigned.
- Putrescine + Pyruvate -> 4-Aminobutanal + L-Alanine in the cytosol. Putrescine Transaminase  pyruvate, encoded by NCJNGA_01516.
- Gamma glutamyl gamma delta Aminovalerate acid + H2O -> 5-Aminopentanoate + L-Glutamate in the cytosol. Gamma glutamyl delta amino valeric acid hydrolase, encoded by NCJNGA_03534.
- 1,5-Diaminopentane + ATP + L-Glutamate -> ADP + Gamma glutamyl cadaverine synthase + H+ + Phosphate in the cytosol. Gamma glutamyl cadaverine synthase, encoded by NCJNGA_03535.
- Gamma glutamyl cadaverine synthase + H2O + O2 -> Gamma glutamyl delta Aminopentanal + Hydrogen peroxide + Ammonium in the cytosol. Gamma glutamyl cadaverine oxidase, encoded by NCJNGA_01076 or NCJNGA_01510 or NCJNGA_02613.
- Gamma glutamyl delta Aminopentanal + H2O + NAD+ <-> Gamma glutamyl gamma delta Aminovalerate acid + 2 H+ + NADH in the cytosol. Gamma glutamyl delta aminovalerate dehydrogenase, encoded by NCJNGA_03536.
- 1 3 Diaminopropane + ATP + L-Glutamate -> ADP + Gamma glutamyl diaminopropane + H+ + Phosphate in the cytosol. Gamma glutamyl diaminopropane synthase, encoded by NCJNGA_03535.
- Gamma glutamyl diaminopropane + H2O + O2 -> Gamma glutamyl beta Aminopropion aldehyde + Hydrogen peroxide + Ammonium in the cytosol. Gamma glutamyl diaminopropane oxidase, encoded by NCJNGA_02613.
- Gamma glutamyl beta Aminopropion aldehyde + H2O + NAD+ <-> Gamma glutamyl gamma beta Aminopropionate + 2 H+ + NADH in the cytosol. Gamma glutamyl beta aminopropionate dehydrogenase, encoded by NCJNGA_03536.
- Gamma glutamyl gamma beta Aminopropionate + H2O -> Beta-Alanine + L-Glutamate in the cytosol. Gamma glutamyl beta aminopropionic acid hydrolase, encoded by NCJNGA_03534.
- ATP + L-Glutamate + Spermidine -> ADP + Gamma glutamyl spermidine + H+ + Phosphate in the cytosol. Gamma glutamyl spermidine synthase, encoded by NCJNGA_03535.
- Gamma glutamyl spermidine + H2O + O2 -> 1 3 Diaminopropane + Gamma-glutamyl-gamma-butyraldehyde + Hydrogen peroxide in the cytosol. Gamma glutamyl spermidine oxidase, encoded by NCJNGA_01076 or NCJNGA_01510 or NCJNGA_02613.
- Gamma-glutamyl-gamma-butyraldehyde + H2O + NAD+ <-> Gamma-glutamyl-gamma aminobutyric acid + 2 H+ + NADH in the cytosol. Gamma glutamyl gamma aminobutyric acid dehydrogenase, encoded by NCJNGA_03536.

Genes: NCJNGA_03027, NCJNGA_02293, NCJNGA_04249, NCJNGA_03534, NCJNGA_03536, NCJNGA_01076, NCJNGA_01510, NCJNGA_02613, NCJNGA_03535, NCJNGA_02540, NCJNGA_04403, NCJNGA_04442, NCJNGA_02481, NCJNGA_01516, NCJNGA_01520, NCJNGA_03622